Metabolic pathways - Amborella trichopoda (part 2 of 12)
KEGG pathway atr01100
Organism: Amborella trichopoda (Eukaryotes > Plants > Basal angiosperms > Amborella family)
Derived from the reference map by orthology, which does not show that the pathway is active here.

## Reductive pentose phosphate cycle (Calvin cycle) (module M00165, complete in this genome)
6. D-Fructose 1,6-bisphosphate <=> D-Fructose 6-phosphate. D-Fructose 1,6-bisphosphate + H2O <=> D-Fructose 6-phosphate + Orthophosphate (R00762, EC 3.1.3.11). Catalysed by fructose-1,6-bisphosphatase I: HCEF1 (18437775), 18442644, FBP (18444303).
7. D-Fructose 6-phosphate + D-Glyceraldehyde 3-phosphate <=> D-Erythrose 4-phosphate + D-Xylulose 5-phosphate (R01067, EC 2.2.1.1). Catalysed by transketolase: 18422789, 18423165, 18434690.
8. D-Erythrose 4-phosphate + Glycerone phosphate <=> Sedoheptulose 1,7-bisphosphate. Sedoheptulose 1,7-bisphosphate <=> Glycerone phosphate + D-Erythrose 4-phosphate (R01829, EC 4.1.2.13). Catalysed by fructose-bisphosphate aldolase, class I: 18424214, 18436715, 18441399, 18447524.
9. From the product of step 7: D-Erythrose 4-phosphate + D-Fructose 6-phosphate <=> Sedoheptulose 7-phosphate + D-Glyceraldehyde 3-phosphate. Sedoheptulose 7-phosphate + D-Glyceraldehyde 3-phosphate <=> D-Erythrose 4-phosphate + D-Fructose 6-phosphate (R08575, EC 2.2.1.2). Catalysed by transaldolase: 18430750, TRA2 (18434316).
10. From the product of step 8: Sedoheptulose 1,7-bisphosphate <=> Sedoheptulose 7-phosphate. Sedoheptulose 1,7-bisphosphate + H2O <=> Sedoheptulose 7-phosphate + Orthophosphate (R01845, EC 3.1.3.37). Catalysed by sedoheptulose-bisphosphatase: SBPASE (18422128).
11. Sedoheptulose 7-phosphate + D-Glyceraldehyde 3-phosphate <=> D-Ribose 5-phosphate + D-Xylulose 5-phosphate (R01641, EC 2.2.1.1). Catalysed by transketolase: 18422789, 18423165, 18434690.
12. D-Ribose 5-phosphate <=> D-Ribulose 5-phosphate (R01056, EC 5.3.1.6). Catalysed by ribose 5-phosphate isomerase A: 18427310, RSW10 (18428113), 18429622, 18443034.
13. From the product of step 11: D-Xylulose 5-phosphate <=> D-Ribulose 5-phosphate. D-Ribulose 5-phosphate <=> D-Xylulose 5-phosphate (R01529, EC 5.1.3.1). Catalysed by ribulose-phosphate 3-epimerase: RPE (18431902), 18438186.
14. D-Ribulose 5-phosphate <=> D-Ribulose 1,5-bisphosphate. ATP + D-Ribulose 5-phosphate <=> ADP + D-Ribulose 1,5-bisphosphate (R01523, EC 2.7.1.19). Catalysed by phosphoribulokinase: PRK (18443858).

## Monolignol biosynthesis, phenylalanine/tyrosine => monolignol (module M00039, complete in this genome)
1. L-Phenylalanine <=> trans-Cinnamate. L-Phenylalanine <=> trans-Cinnamate + Ammonia (R00697, EC 4.3.1.24). Catalysed by phenylalanine ammonia-lyase: 18439368, 18439369, 18439372, 18443160, 18995827.
2. trans-Cinnamate <=> 4-Coumarate. trans-Cinnamate + [Reduced NADPH---hemoprotein reductase] + Oxygen <=> 4-Coumarate + [Oxidized NADPH---hemoprotein reductase] + H2O (R02253, EC 1.14.14.91). Catalysed by trans-cinnamate 4-monooxygenase: C4H (18432337), 18440762.
3. New starting compound: L-Tyrosine <=> 4-Coumarate. Reaction R00737. No gene is listed for this step.
4. 4-Coumarate <=> p-Coumaroyl-CoA. ATP + 4-Coumarate + CoA <=> AMP + Diphosphate + p-Coumaroyl-CoA (R01616, EC 6.2.1.12). Catalysed by 4-coumarate--CoA ligase: 18432876, 18435511, ACOS5 (18440800), 18441887, 18443822, 18443861.
5. p-Coumaroyl-CoA <=> 4-Hydroxycinnamyl aldehyde. 4-Hydroxycinnamyl aldehyde + CoA + NADP+ <=> p-Coumaroyl-CoA + NADPH + H+ (R01615, EC 1.2.1.44). Catalysed by cinnamoyl-CoA reductase: 18447024.
6. 4-Hydroxycinnamyl aldehyde <=> 4-Coumaryl alcohol. 4-Hydroxycinnamyl aldehyde + NADPH + H+ <=> 4-Coumaryl alcohol + NADP+ (R07437, EC 1.1.1.195). Catalysed by cinnamyl-alcohol dehydrogenase: CAD1 (18436416), 18436972.
7. From the product of step 4: p-Coumaroyl-CoA <=> 4-Coumaroylshikimate. p-Coumaroyl-CoA + Shikimate <=> CoA + 4-Coumaroylshikimate (R02416, EC 2.3.1.133). Catalysed by shikimate O-hydroxycinnamoyltransferase: 18421837, 18429415, 18429417, 18429419, 18429420, 18429888, 18434870, 18434871, 18442729, 18442780.
8. 4-Coumaroylshikimate <=> 5-O-Caffeoylshikimic acid. 4-Coumaroylshikimate + [Reduced NADPH---hemoprotein reductase] + Oxygen <=> 5-O-Caffeoylshikimic acid + [Oxidized NADPH---hemoprotein reductase] + H2O (R06582, EC 1.14.14.96). Catalysed by 5-O-(4-coumaroyl)-D-quinate 3'-monooxygenase: CYP98A3 (18427105), 18441256.
9. 5-O-Caffeoylshikimic acid <=> Caffeoyl-CoA. 5-O-Caffeoylshikimic acid + CoA <=> Caffeoyl-CoA + Shikimate (R07433, EC 2.3.1.133). Catalysed by shikimate O-hydroxycinnamoyltransferase: 18421837, 18429415, 18429417, 18429419, 18429420, 18429888, 18434870, 18434871, 18442729, 18442780.
10. Caffeoyl-CoA <=> Feruloyl-CoA. S-Adenosyl-L-methionine + Caffeoyl-CoA <=> S-Adenosyl-L-homocysteine + Feruloyl-CoA (R01942, EC 2.1.1.104). Catalysed by caffeoyl-CoA O-methyltransferase: 18443741, 18443743, 18443744, 18443747, CCOAOMT1 (18446300).
11. Feruloyl-CoA <=> Coniferyl aldehyde. Coniferyl aldehyde + CoA + NADP+ <=> Feruloyl-CoA + NADPH + H+ (R02193, EC 1.2.1.44). Catalysed by cinnamoyl-CoA reductase: 18447024.
12. Coniferyl aldehyde <=> Coniferyl alcohol. Coniferyl alcohol + NADP+ <=> Coniferyl aldehyde + NADPH + H+ (R02593, EC 1.1.1.195). Catalysed by cinnamyl-alcohol dehydrogenase: CAD1, 18436972.
13. From the product of step 11: Coniferyl aldehyde <=> 5-Hydroxyconiferaldehyde. Coniferyl aldehyde + NADPH + H+ + Oxygen <=> 5-Hydroxyconiferaldehyde + NADP+ + H2O (R06572, EC 1.14.13.-). Catalysed by ferulate-5-hydroxylase: 18424510.
14. 5-Hydroxyconiferaldehyde <=> Sinapoyl aldehyde. 5-Hydroxyconiferaldehyde + S-Adenosyl-L-methionine <=> Sinapoyl aldehyde + S-Adenosyl-L-homocysteine (R06576, EC 2.1.1.68). Catalysed by caffeic acid 3-O-methyltransferase / acetylserotonin O-methyltransferase / flavone 3'-O-methyltransferase: OMT1 (18424568).
15. Sinapoyl aldehyde <=> Sinapyl alcohol. Sinapyl alcohol + NADP+ <=> Sinapoyl aldehyde + NADPH + H+ (R03918, EC 1.1.1.195). Catalysed by cinnamyl-alcohol dehydrogenase: CAD1, 18436972.

## Tocopherol/tocotorienol biosynthesis, homogentisate + phytyl/geranylgeranyl-PP => tocopherol/tocotorienol (module M00112, complete in this genome)
1. Phytyl diphosphate + Homogentisate <=> 2-Methyl-6-phytylquinol. Phytyl diphosphate + Homogentisate <=> 2-Methyl-6-phytylquinol + Diphosphate + CO2 (R07500, EC 2.5.1.115). Catalysed by homogentisate phytyltransferase / homogentisate geranylgeranyltransferase: 18435574, 18438637.
2. 2-Methyl-6-phytylquinol <=> 2,3-Dimethyl-5-phytylquinol. 2-Methyl-6-phytylquinol + S-Adenosyl-L-methionine <=> 2,3-Dimethyl-5-phytylquinol + S-Adenosyl-L-homocysteine (R07501, EC 2.1.1.295). Catalysed by MPBQ/MSBQ methyltransferase: APG1 (18429566).
3. 2,3-Dimethyl-5-phytylquinol <=> gamma-Tocopherol (R07502, EC 5.5.1.24). Catalysed by tocopherol cyclase: VTE1 (18426679).
4. gamma-Tocopherol <=> alpha-Tocopherol. S-Adenosyl-L-methionine + gamma-Tocopherol <=> S-Adenosyl-L-homocysteine + alpha-Tocopherol (R07236, EC 2.1.1.95). Catalysed by tocopherol O-methyltransferase: G-TMT (110006333), 18443978.
5. From the product of step 1: 2-Methyl-6-phytylquinol <=> delta-Tocopherol (R07503, EC 5.5.1.24). Catalysed by tocopherol cyclase: VTE1.
6. delta-Tocopherol <=> beta-Tocopherol. delta-Tocopherol + S-Adenosyl-L-methionine <=> beta-Tocopherol + S-Adenosyl-L-homocysteine (R07504, EC 2.1.1.95). Catalysed by tocopherol O-methyltransferase: G-TMT, 18443978.
7. From the substrate of step 1: Geranylgeranyl diphosphate + Homogentisate <=> 6-Geranylgeranyl-2-methylbenzene-1,4-diol. Geranylgeranyl diphosphate + Homogentisate <=> Diphosphate + 6-Geranylgeranyl-2-methylbenzene-1,4-diol + CO2 (R10708, EC 2.5.1.116). Catalysed by homogentisate phytyltransferase / homogentisate geranylgeranyltransferase: 18435574, 18438637.
8. 6-Geranylgeranyl-2-methylbenzene-1,4-diol <=> 6-Geranylgeranyl-2,3-dimethylbenzene-1,4-diol. S-Adenosyl-L-methionine + 6-Geranylgeranyl-2-methylbenzene-1,4-diol <=> S-Adenosyl-L-homocysteine + 6-Geranylgeranyl-2,3-dimethylbenzene-1,4-diol (R10710, EC 2.1.1.295). Catalysed by MPBQ/MSBQ methyltransferase: APG1.
9. 6-Geranylgeranyl-2,3-dimethylbenzene-1,4-diol <=> gamma-Tocotrienol. gamma-Tocotrienol <=> 6-Geranylgeranyl-2,3-dimethylbenzene-1,4-diol (R10624, EC 5.5.1.24). Catalysed by tocopherol cyclase: VTE1.
10. gamma-Tocotrienol <=> alpha-Tocotrienol. S-Adenosyl-L-methionine + gamma-Tocotrienol <=> S-Adenosyl-L-homocysteine + alpha-Tocotrienol (R10491, EC 2.1.1.95). Catalysed by tocopherol O-methyltransferase: G-TMT, 18443978.
11. From the product of step 7: 6-Geranylgeranyl-2-methylbenzene-1,4-diol <=> delta-Tocotrienol. delta-Tocotrienol <=> 6-Geranylgeranyl-2-methylbenzene-1,4-diol (R10623, EC 5.5.1.24). Catalysed by tocopherol cyclase: VTE1.
12. delta-Tocotrienol <=> beta-Tocotrienol. S-Adenosyl-L-methionine + delta-Tocotrienol <=> S-Adenosyl-L-homocysteine + beta-Tocotrienol (R10492, EC 2.1.1.95). Catalysed by tocopherol O-methyltransferase: G-TMT, 18443978.

## Tetrahydrofolate biosynthesis, GTP => THF (module M00126, complete in this genome)
1. GTP <=> Formamidopyrimidine nucleoside triphosphate. GTP + H2O <=> Formamidopyrimidine nucleoside triphosphate (R00428, EC 3.5.4.16). Catalysed by GTP cyclohydrolase IA: 18438238.
2. Formamidopyrimidine nucleoside triphosphate <=> 2,5-Diaminopyrimidine nucleoside triphosphate. Formamidopyrimidine nucleoside triphosphate + H2O <=> 2,5-Diaminopyrimidine nucleoside triphosphate + Formate (R05046, EC 3.5.4.16). Catalysed by GTP cyclohydrolase IA: 18438238.
3. 2,5-Diaminopyrimidine nucleoside triphosphate <=> 2,5-Diamino-6-(5'-triphosphoryl-3',4'-trihydroxy-2'-oxopentyl)-amino-4-oxopyrimidine (R05048, EC 3.5.4.16). Catalysed by GTP cyclohydrolase IA: 18438238.
4. 2,5-Diamino-6-(5'-triphosphoryl-3',4'-trihydroxy-2'-oxopentyl)-amino-4-oxopyrimidine <=> 7,8-Dihydroneopterin 3'-triphosphate. 7,8-Dihydroneopterin 3'-triphosphate + H2O <=> 2,5-Diamino-6-(5'-triphosphoryl-3',4'-trihydroxy-2'-oxopentyl)-amino-4-oxopyrimidine (R04639, EC 3.5.4.16). Catalysed by GTP cyclohydrolase IA: 18438238.
5. 7,8-Dihydroneopterin 3'-triphosphate <=> Dihydroneopterin phosphate. Reaction R04638. No gene is listed for this step.
6. Dihydroneopterin phosphate <=> 7,8-Dihydroneopterin. Reaction R04621. No gene is listed for this step.
- Alternative to steps 5-6: 7,8-Dihydroneopterin 3'-triphosphate <=> 7,8-Dihydroneopterin. 7,8-Dihydroneopterin 3'-triphosphate + 3 H2O <=> 7,8-Dihydroneopterin + 3 Orthophosphate (R04620, EC 3.1.3.1). Catalysed by alkaline phosphatase D: 18439636.
7. 7,8-Dihydroneopterin <=> 6-(Hydroxymethyl)-7,8-dihydropterin. 7,8-Dihydroneopterin <=> Glycolaldehyde + 6-(Hydroxymethyl)-7,8-dihydropterin (R03504, EC 4.1.2.25). Catalysed by 7,8-dihydroneopterin aldolase/epimerase/oxygenase: 18434902, 18434903.
8. 6-(Hydroxymethyl)-7,8-dihydropterin <=> 6-Hydroxymethyl-7,8-dihydropterin diphosphate. ATP + 6-(Hydroxymethyl)-7,8-dihydropterin <=> AMP + 6-Hydroxymethyl-7,8-dihydropterin diphosphate (R03503, EC 2.7.6.3). Catalysed by 2-amino-4-hydroxy-6-hydroxymethyldihydropteridine diphosphokinase / dihydropteroate synthase: 18446233.
9. From the product of step 7: 6-(Hydroxymethyl)-7,8-dihydropterin <=> Dihydropteroate. 6-(Hydroxymethyl)-7,8-dihydropterin + 4-Aminobenzoate <=> Dihydropteroate + H2O (R03066, EC 2.5.1.15). Catalysed by 2-amino-4-hydroxy-6-hydroxymethyldihydropteridine diphosphokinase / dihydropteroate synthase: 18446233.
10. From the product of step 8: 6-Hydroxymethyl-7,8-dihydropterin diphosphate <=> Dihydropteroate. 6-Hydroxymethyl-7,8-dihydropterin diphosphate + 4-Aminobenzoate <=> Diphosphate + Dihydropteroate (R03067, EC 2.5.1.15). Catalysed by 2-amino-4-hydroxy-6-hydroxymethyldihydropteridine diphosphokinase / dihydropteroate synthase: 18446233.
11. Dihydropteroate <=> Dihydrofolate. ATP + Dihydropteroate + L-Glutamate <=> ADP + Orthophosphate + Dihydrofolate (R02237, EC 6.3.2.12, 6.3.2.17). Catalysed by folylpolyglutamate synthase: DFC (18433278), DFB (18436314); dihydrofolate synthase: GLA1 (18424396).
12. Dihydrofolate <=> Tetrahydrofolate. Tetrahydrofolate + NAD+ <=> Dihydrofolate + NADH + H+ (R00936, EC 1.5.1.3). Catalysed by dihydrofolate reductase / thymidylate synthase: 18437260. Alternatively: Tetrahydrofolate + NADP+ <=> Dihydrofolate + NADPH + H+ (R00939, EC 1.5.1.3). Catalysed by dihydrofolate reductase / thymidylate synthase: 18437260.

## Pentose phosphate pathway (Pentose phosphate cycle) (module M00004, complete in this genome)
1. beta-D-Glucose 6-phosphate <=> D-Glucono-1,5-lactone 6-phosphate. beta-D-Glucose 6-phosphate + NADP+ <=> D-Glucono-1,5-lactone 6-phosphate + NADPH + H+ (R02736, EC 1.1.1.363, 1.1.1.49). Catalysed by glucose-6-phosphate 1-dehydrogenase: G6PD4 (18431405), 18434504, 18441884, 18446086. Alternatively: beta-D-Glucose 6-phosphate + NAD+ <=> D-Glucono-1,5-lactone 6-phosphate + NADH + H+ (R10907, EC 1.1.1.363). Catalysed by glucose-6-phosphate 1-dehydrogenase: G6PD4, 18434504, 18441884, 18446086.
2. D-Glucono-1,5-lactone 6-phosphate <=> 6-Phospho-D-gluconate. D-Glucono-1,5-lactone 6-phosphate + H2O <=> 6-Phospho-D-gluconate (R02035, EC 3.1.1.31). Catalysed by 6-phosphogluconolactonase: 18423213, 18438903, PGL1 (18446235).
3. 6-Phospho-D-gluconate <=> D-Ribulose 5-phosphate. 6-Phospho-D-gluconate + NADP+ <=> D-Ribulose 5-phosphate + CO2 + NADPH + H+ (R01528, EC 1.1.1.44). Catalysed by 6-phosphogluconate dehydrogenase: 18439361, 18446226, 18447571. Alternatively: 6-Phospho-D-gluconate + NAD+ <=> D-Ribulose 5-phosphate + CO2 + NADH + H+ (R10221, EC 1.1.1.343). Catalysed by 6-phosphogluconate dehydrogenase: 18439361, 18446226, 18447571.
4. D-Ribulose 5-phosphate <=> D-Xylulose 5-phosphate. Reaction R01529 (RPE, 18438186), as in step 13 of module M00165.
5. From the product of step 3: D-Ribulose 5-phosphate <=> D-Ribose 5-phosphate. Reaction R01056 (18427310, RSW10, 18429622, 18443034), as in step 12 of module M00165.
6. D-Ribose 5-phosphate + D-Xylulose 5-phosphate <=> Sedoheptulose 7-phosphate + D-Glyceraldehyde 3-phosphate. Reaction R01641 (18422789, 18423165, 18434690), as in step 11 of module M00165.
7. Sedoheptulose 7-phosphate + D-Glyceraldehyde 3-phosphate <=> D-Erythrose 4-phosphate + D-Fructose 6-phosphate. Reaction R08575 (18430750, TRA2), as in step 9 of module M00165.
8. D-Erythrose 4-phosphate + D-Xylulose 5-phosphate <=> D-Fructose 6-phosphate + D-Glyceraldehyde 3-phosphate. Reaction R01067 (18422789, 18423165, 18434690), as in step 7 of module M00165.
9. D-Fructose 6-phosphate <=> alpha-D-Glucose 6-phosphate. alpha-D-Glucose 6-phosphate <=> D-Fructose 6-phosphate (R13199, EC 5.3.1.9). Catalysed by glucose-6-phosphate isomerase: 18428245, PGI1 (18431028).
10. alpha-D-Glucose 6-phosphate <=> beta-D-Glucose 6-phosphate (R02739, EC 5.1.3.15, 5.3.1.9). Catalysed by glucose-6-phosphate 1-epimerase: 18422635, 18435590, 18442057; glucose-6-phosphate isomerase: 18428245, PGI1.

## Valine/isoleucine biosynthesis, pyruvate => valine / 2-oxobutanoate => isoleucine (module M00019, complete in this genome)
1. Pyruvate <=> (S)-2-Acetolactate. (S)-2-Acetolactate + CO2 <=> 2 Pyruvate (R00226, EC 2.2.1.6). Catalysed by acetolactate synthase I/II/III large subunit: 18438022, 18448092; acetolactate synthase I/III small subunit: 18448635.
2. (S)-2-Acetolactate <=> 3-Hydroxy-3-methyl-2-oxobutanoic acid (R05071, EC 1.1.1.86). Catalysed by ketol-acid reductoisomerase: 18442150.
3. 3-Hydroxy-3-methyl-2-oxobutanoic acid => (R)-2,3-Dihydroxy-3-methylbutanoate. (R)-2,3-Dihydroxy-3-methylbutanoate + NADP+ <=> 3-Hydroxy-3-methyl-2-oxobutanoic acid + NADPH + H+ (R04440, EC 1.1.1.86). Catalysed by ketol-acid reductoisomerase: 18442150.
- Alternative to steps 2-3: (S)-2-Acetolactate => (R)-2,3-Dihydroxy-3-methylbutanoate. (R)-2,3-Dihydroxy-3-methylbutanoate + NADP+ <=> (S)-2-Acetolactate + NADPH + H+ (R04439, EC 1.1.1.86). Catalysed by ketol-acid reductoisomerase: 18442150.
4. (R)-2,3-Dihydroxy-3-methylbutanoate <=> 3-Methyl-2-oxobutanoic acid. (R)-2,3-Dihydroxy-3-methylbutanoate <=> 3-Methyl-2-oxobutanoic acid + H2O (R04441, EC 4.2.1.9). Catalysed by dihydroxy-acid dehydratase: 18444052.
5. 3-Methyl-2-oxobutanoic acid <=> L-Valine. L-Valine + 2-Oxoglutarate <=> 3-Methyl-2-oxobutanoic acid + L-Glutamate (R01214, EC 2.6.1.42). Catalysed by branched-chain amino acid aminotransferase: 105421530, 105421531, 18424263, 18445575, 18445578.
6. New starting compound: 2-Oxobutanoate <=> (S)-2-Aceto-2-hydroxybutanoate. Pyruvate + 2-Oxobutanoate <=> (S)-2-Aceto-2-hydroxybutanoate + CO2 (R08648, EC 2.2.1.6). Catalysed by acetolactate synthase I/II/III large subunit: 18438022, 18448092; acetolactate synthase I/III small subunit: 18448635.
7. (S)-2-Aceto-2-hydroxybutanoate <=> (R)-3-Hydroxy-3-methyl-2-oxopentanoate (R05069, EC 1.1.1.86). Catalysed by ketol-acid reductoisomerase: 18442150.
8. (R)-3-Hydroxy-3-methyl-2-oxopentanoate => (R)-2,3-Dihydroxy-3-methylpentanoate. (R)-2,3-Dihydroxy-3-methylpentanoate + NADP+ <=> (R)-3-Hydroxy-3-methyl-2-oxopentanoate + NADPH + H+ (R05068, EC 1.1.1.86). Catalysed by ketol-acid reductoisomerase: 18442150.
9. (R)-2,3-Dihydroxy-3-methylpentanoate <=> (S)-3-Methyl-2-oxopentanoic acid. (R)-2,3-Dihydroxy-3-methylpentanoate <=> (S)-3-Methyl-2-oxopentanoic acid + H2O (R05070, EC 4.2.1.9). Catalysed by dihydroxy-acid dehydratase: 18444052.
10. (S)-3-Methyl-2-oxopentanoic acid <=> L-Isoleucine. L-Isoleucine + 2-Oxoglutarate <=> (S)-3-Methyl-2-oxopentanoic acid + L-Glutamate (R02199, EC 2.6.1.42). Catalysed by branched-chain amino acid aminotransferase: 105421530, 105421531, 18424263, 18445575, 18445578.

## Glycolysis (Embden-Meyerhof pathway), glucose => pyruvate (module M00001, complete in this genome)
1. alpha-D-Glucose <=> alpha-D-Glucose 6-phosphate. ATP + alpha-D-Glucose <=> ADP + alpha-D-Glucose 6-phosphate (R01786, EC 2.7.1.1). Catalysed by hexokinase: HXK3 (18424818), 18433291, 18443460.
2. alpha-D-Glucose 6-phosphate <=> D-Fructose 6-phosphate. Reaction R13199 (18428245, PGI1), as in step 9 of module M00004.
3. D-Fructose 6-phosphate <=> D-Fructose 1,6-bisphosphate. ATP + D-Fructose 6-phosphate <=> ADP + D-Fructose 1,6-bisphosphate (R00756, EC 2.7.1.11). Catalysed by 6-phosphofructokinase 1: PFK5 (18422303), 18428262, 18438590, 18443495, 18446467, PFK2 (18447499).
4. D-Fructose 1,6-bisphosphate <=> Glycerone phosphate + D-Glyceraldehyde 3-phosphate. Reaction R01068 (18424214, 18436715, 18441399, 18447524), as in step 5 of module M00165.
5. Glycerone phosphate <=> D-Glyceraldehyde 3-phosphate. Reaction R01015 (105420521, TPI, TIM), as in step 4 of module M00165.
6. D-Glyceraldehyde 3-phosphate <=> 3-Phospho-D-glyceroyl phosphate. Reaction R01061 (18438472, 18443315, 18444197), as in step 3 of module M00165. Alternatively: Reaction R01063 (18434583, GAPB), as in step 3 of module M00165.
7. 3-Phospho-D-glyceroyl phosphate <=> 3-Phospho-D-glycerate. Reaction R01512 (18426468, 18448088, 18448095), as in step 2 of module M00165.
8. 3-Phospho-D-glycerate <=> 2-Phospho-D-glycerate. 2-Phospho-D-glycerate <=> 3-Phospho-D-glycerate (R01518, EC 5.4.2.11, 5.4.2.12). Catalysed by 2,3-bisphosphoglycerate-dependent phosphoglycerate mutase: 18421990; 2,3-bisphosphoglycerate-independent phosphoglycerate mutase: 18432463; 2,3-bisphosphoglycerate-dependent phosphoglycerate mutase: 18425309.
9. 2-Phospho-D-glycerate <=> Phosphoenolpyruvate. 2-Phospho-D-glycerate <=> Phosphoenolpyruvate + H2O (R00658, EC 4.2.1.11). Catalysed by enolase 1/2/3: 18421685, ENO1 (18434053), ENOC (18437797), LOS2 (18441538).
10. Phosphoenolpyruvate <=> Pyruvate. ATP + Pyruvate <=> ADP + Phosphoenolpyruvate (R00200, EC 2.7.1.40). Catalysed by pyruvate kinase: 105421285, 18425196, PKP-ALPHA (18429555), 18433182, PKP-BETA1 (18433198), 18437411, 18438393, 18441483, 18448349.

## Lycopene biosynthesis, geranylgeranyl-PP => lycopene (module M00097, complete in this genome)
1. Geranylgeranyl diphosphate <=> Prephytoene diphosphate. 2 Geranylgeranyl diphosphate <=> Diphosphate + Prephytoene diphosphate (R02065, EC 2.5.1.32). Catalysed by 15-cis-phytoene synthase: 18432609, 18443117, 18445377.
2. Prephytoene diphosphate <=> 15-cis-Phytoene. Prephytoene diphosphate <=> Diphosphate + 15-cis-Phytoene (R04218, EC 2.5.1.32). Catalysed by 15-cis-phytoene synthase: 18432609, 18443117, 18445377.
3. 15-cis-Phytoene <=> 15,9'-dicis-Phytofluene. 15-cis-Phytoene + Plastoquinone <=> 15,9'-dicis-Phytofluene + Plastoquinol (R09653, EC 1.3.5.5). Catalysed by 15-cis-phytoene desaturase: PDS3 (18427456).
4. 15,9'-dicis-Phytofluene <=> 9,15,9'-tricis-zeta-Carotene. 15,9'-dicis-Phytofluene + Plastoquinone <=> 9,15,9'-tricis-zeta-Carotene + Plastoquinol (R09654, EC 1.3.5.5). Catalysed by 15-cis-phytoene desaturase: PDS3.
5. 9,15,9'-tricis-zeta-Carotene <=> 9,9'-dicis-zeta-Carotene (R09655, EC 5.2.1.12). Catalysed by zeta-carotene isomerase: Z-ISO (18438214).
6. 9,9'-dicis-zeta-Carotene <=> 7,9,9'-tricis-Neurosporene. 9,9'-dicis-zeta-Carotene + Quinone <=> 7,9,9'-tricis-Neurosporene + Hydroquinone (R09656, EC 1.3.5.6). Catalysed by zeta-carotene desaturase: ZDS (18448792).
7. 7,9,9'-tricis-Neurosporene <=> 7,9,7',9'-tetracis-Lycopene. 7,9,9'-tricis-Neurosporene + Quinone <=> 7,9,7',9'-tetracis-Lycopene + Hydroquinone (R09658, EC 1.3.5.6). Catalysed by zeta-carotene desaturase: ZDS.
8. 7,9,7',9'-tetracis-Lycopene <=> Lycopene (R07512, EC 5.2.1.13). Catalysed by prolycopene isomerase: CRTISO (18421603).
9. From the product of step 2: 15-cis-Phytoene <=> all-trans-Phytofluene. Reaction R09692. No gene is listed for this step.
10. all-trans-Phytofluene <=> all-trans-zeta-Carotene. all-trans-Phytofluene + Acceptor <=> all-trans-zeta-Carotene + Reduced acceptor (R04787, EC 1.3.5.5). Catalysed by 15-cis-phytoene desaturase: PDS3.
11. all-trans-zeta-Carotene <=> all-trans-Neurosporene. all-trans-zeta-Carotene + Reduced acceptor + Oxygen <=> all-trans-Neurosporene + 2 H2O + Acceptor (R04798, EC 1.3.5.6). Catalysed by zeta-carotene desaturase: ZDS.
12. all-trans-Neurosporene <=> Lycopene. all-trans-Neurosporene + Reduced acceptor + Oxygen <=> Lycopene + Acceptor + 2 H2O (R04800, EC 1.3.5.6). Catalysed by zeta-carotene desaturase: ZDS.

## Photorespiration (module M00532, complete in this genome)
1. D-Ribulose 1,5-bisphosphate <=> 2-Phosphoglycolate + 3-Phospho-D-glycerate. D-Ribulose 1,5-bisphosphate + Oxygen <=> 3-Phospho-D-glycerate + 2-Phosphoglycolate (R03140, EC 4.1.1.39). Catalysed by ribulose-bisphosphate carboxylase large chain: rbcL; ribulose-bisphosphate carboxylase small chain: 18432099, 18446483.
2. 2-Phosphoglycolate <=> Glycolate. 2-Phosphoglycolate + H2O <=> Glycolate + Orthophosphate (R01334, EC 3.1.3.18). Catalysed by phosphoglycolate phosphatase: PGLP2 (18447585), 18448526.
3. Glycolate + Oxygen <=> Glyoxylate + Hydrogen peroxide (R00475, EC 1.1.3.15). Catalysed by (S)-2-hydroxy-acid oxidase: 18427326, 18433745.
4. Hydrogen peroxide => Oxygen. 2 Hydrogen peroxide <=> Oxygen + 2 H2O (R00009, EC 1.11.1.6). Catalysed by catalase: 18424073, 18424075.
5. From the product of step 3: Glyoxylate + L-Glutamate <=> 2-Oxoglutarate + Glycine. Glycine + 2-Oxoglutarate <=> Glyoxylate + L-Glutamate (R00372, EC 2.6.1.4, 2.6.1.44). Catalysed by alanine-glyoxylate transaminase / (R)-3-amino-2-methylpropionate-pyruvate transaminase: 18422179, 18433551; alanine-glyoxylate transaminase / serine-glyoxylate transaminase / serine-pyruvate transaminase: AGT (18433220); glutamate--glyoxylate aminotransferase: 18430615.
- Alternative to step 5: Glyoxylate <=> Glycine. L-Alanine + Glyoxylate <=> Pyruvate + Glycine (R00369, EC 2.6.1.44). Catalysed by alanine-glyoxylate transaminase / (R)-3-amino-2-methylpropionate-pyruvate transaminase: 18422179, 18433551; alanine-glyoxylate transaminase / serine-glyoxylate transaminase / serine-pyruvate transaminase: AGT; glutamate--glyoxylate aminotransferase: 18430615.
6. Glycine <=> L-Serine. 5,10-Methylenetetrahydrofolate + Glycine + H2O <=> Tetrahydrofolate + L-Serine (R00945, EC 2.1.2.1). Catalysed by glycine hydroxymethyltransferase: 110006550, 110008168, 18438270, SHM3 (18441154), SHM1 (18446429), 18449100.
7. L-Serine + Glyoxylate <=> Hydroxypyruvate + Glycine (R00588, EC 2.6.1.45). Catalysed by alanine-glyoxylate transaminase / serine-glyoxylate transaminase / serine-pyruvate transaminase: AGT.
8. Hydroxypyruvate <=> D-Glycerate. D-Glycerate + NAD+ <=> Hydroxypyruvate + NADH + H+ (R01388, EC 1.1.1.29, 1.1.1.81). Catalysed by glycerate dehydrogenase: HPR (18436634); glyoxylate/hydroxypyruvate reductase: 18424495. Alternatively: D-Glycerate + NADP+ <=> Hydroxypyruvate + NADPH + H+ (R01392, EC 1.1.1.79, 1.1.1.81). Catalysed by glyoxylate/hydroxypyruvate reductase: 18424495; glyoxylate/succinic semialdehyde reductase: GLYR2 (18421900), GLYR1 (18439504).
9. D-Glycerate <=> 3-Phospho-D-glycerate. ATP + D-Glycerate <=> ADP + 3-Phospho-D-glycerate (R01514, EC 2.7.1.31). Catalysed by D-glycerate 3-kinase: 18425009.
10. From the product of step 7: Glycine <=> Ammonia. Glycine + Tetrahydrofolate + NAD+ <=> 5,10-Methylenetetrahydrofolate + Ammonia + CO2 + NADH + H+ (R01221, EC 1.4.1.27). Catalysed by glycine cleavage system P protein (glycine dehydrogenase): 18448171; dihydrolipoyl dehydrogenase: 18431228, 18437335, 18448186; glycine cleavage system T protein (aminomethyltransferase): 18445781; glycine cleavage system H protein: 18437416, 18443226.

## Histidine biosynthesis, PRPP => histidine (module M00026, complete in this genome)
1. 5-Phospho-alpha-D-ribose 1-diphosphate <=> 1-(5-Phospho-D-ribosyl)-ATP. 1-(5-Phospho-D-ribosyl)-ATP + Diphosphate <=> ATP + 5-Phospho-alpha-D-ribose 1-diphosphate (R01071, EC 2.4.2.17). Catalysed by ATP phosphoribosyltransferase: 18424105.
2. 1-(5-Phospho-D-ribosyl)-ATP <=> Phosphoribosyl-AMP. 1-(5-Phospho-D-ribosyl)-ATP + H2O <=> Phosphoribosyl-AMP + Diphosphate (R04035, EC 3.6.1.31). Catalysed by phosphoribosyl-AMP cyclohydrolase / phosphoribosyl-ATP pyrophosphohydrolase: AT-IE (18442342).
3. Phosphoribosyl-AMP <=> 5-(5-Phospho-D-ribosylaminoformimino)-1-(5-phosphoribosyl)-imidazole-4-carboxamide. Phosphoribosyl-AMP + H2O <=> 5-(5-Phospho-D-ribosylaminoformimino)-1-(5-phosphoribosyl)-imidazole-4-carboxamide (R04037, EC 3.5.4.19). Catalysed by phosphoribosyl-AMP cyclohydrolase / phosphoribosyl-ATP pyrophosphohydrolase: AT-IE.
4. 5-(5-Phospho-D-ribosylaminoformimino)-1-(5-phosphoribosyl)-imidazole-4-carboxamide <=> N-(5'-Phospho-D-1'-ribulosylformimino)-5-amino-1-(5''-phospho-D-ribosyl)-4-imidazolecarboxamide (R04640, EC 5.3.1.16). Catalysed by phosphoribosylformimino-5-aminoimidazole carboxamide ribotide isomerase: APG10 (18432206).
5. N-(5'-Phospho-D-1'-ribulosylformimino)-5-amino-1-(5''-phospho-D-ribosyl)-4-imidazolecarboxamide <=> D-erythro-1-(Imidazol-4-yl)glycerol 3-phosphate. N-(5'-Phospho-D-1'-ribulosylformimino)-5-amino-1-(5''-phospho-D-ribosyl)-4-imidazolecarboxamide + L-Glutamine <=> D-erythro-1-(Imidazol-4-yl)glycerol 3-phosphate + 1-(5'-Phosphoribosyl)-5-amino-4-imidazolecarboxamide + L-Glutamate (R04558, EC 4.3.2.10). Catalysed by imidazole glycerol-phosphate synthase: AT-HF (18447237).
6. D-erythro-1-(Imidazol-4-yl)glycerol 3-phosphate <=> 3-(Imidazol-4-yl)-2-oxopropyl phosphate. D-erythro-1-(Imidazol-4-yl)glycerol 3-phosphate <=> 3-(Imidazol-4-yl)-2-oxopropyl phosphate + H2O (R03457, EC 4.2.1.19). Catalysed by imidazoleglycerol-phosphate dehydratase: 18421417, 18424156.
7. 3-(Imidazol-4-yl)-2-oxopropyl phosphate <=> L-Histidinol phosphate. L-Histidinol phosphate + 2-Oxoglutarate <=> 3-(Imidazol-4-yl)-2-oxopropyl phosphate + L-Glutamate (R03243, EC 2.6.1.9). Catalysed by histidinol-phosphate aminotransferase: 18441054.
8. L-Histidinol phosphate <=> L-Histidinol. L-Histidinol phosphate + H2O <=> L-Histidinol + Orthophosphate (R03013, EC 3.1.3.15). Catalysed by inositol-phosphate phosphatase / L-galactose 1-phosphate phosphatase / histidinol-phosphatase: IMPL2 (18426768).
9. L-Histidinol <=> L-Histidinal. L-Histidinol + NAD+ <=> L-Histidinal + NADH + H+ (R03012, EC 1.1.1.23). Catalysed by histidinol dehydrogenase: HDH (18441548).
10. L-Histidinal <=> L-Histidine. L-Histidinal + H2O + NAD+ <=> L-Histidine + NADH + H+ (R01163, EC 1.1.1.23). Catalysed by histidinol dehydrogenase: HDH.

## De novo purine biosynthesis, PRPP + glutamine => IMP (module M00048, complete in this genome)
1. 5-Phospho-alpha-D-ribose 1-diphosphate + L-Glutamine <=> 5-Phosphoribosylamine. 5-Phosphoribosylamine + Diphosphate + L-Glutamate <=> L-Glutamine + 5-Phospho-alpha-D-ribose 1-diphosphate + H2O (R01072, EC 2.4.2.14). Catalysed by amidophosphoribosyltransferase: 18431987.
2. 5-Phosphoribosylamine <=> 5'-Phosphoribosylglycinamide. ATP + 5-Phosphoribosylamine + Glycine <=> ADP + Orthophosphate + 5'-Phosphoribosylglycinamide (R04144, EC 6.3.4.13). Catalysed by phosphoribosylamine---glycine ligase: PUR2 (18439410).
3. 5'-Phosphoribosylglycinamide <=> 5'-Phosphoribosyl-N-formylglycinamide. 10-Formyltetrahydrofolate + 5'-Phosphoribosylglycinamide <=> Tetrahydrofolate + 5'-Phosphoribosyl-N-formylglycinamide (R04325, EC 2.1.2.2). Catalysed by phosphoribosylglycinamide formyltransferase: 18437991.
4. 5'-Phosphoribosyl-N-formylglycinamide <=> 2-(Formamido)-N1-(5'-phosphoribosyl)acetamidine. ATP + 5'-Phosphoribosyl-N-formylglycinamide + L-Glutamine + H2O <=> ADP + Orthophosphate + 2-(Formamido)-N1-(5'-phosphoribosyl)acetamidine + L-Glutamate (R04463, EC 6.3.5.3). Catalysed by phosphoribosylformylglycinamidine synthase: PUR4 (18435637).
5. 2-(Formamido)-N1-(5'-phosphoribosyl)acetamidine <=> Aminoimidazole ribotide. ATP + 2-(Formamido)-N1-(5'-phosphoribosyl)acetamidine <=> ADP + Orthophosphate + Aminoimidazole ribotide (R04208, EC 6.3.3.1). Catalysed by phosphoribosylformylglycinamidine cyclo-ligase: PUR5 (18431273).
6. Aminoimidazole ribotide <=> 5-Carboxyamino-1-(5-phospho-D-ribosyl)imidazole. Reaction R07404. No gene is listed for this step.
7. 5-Carboxyamino-1-(5-phospho-D-ribosyl)imidazole <=> 1-(5-Phospho-D-ribosyl)-5-amino-4-imidazolecarboxylate. Reaction R07405. No gene is listed for this step.
- Alternative to steps 6-7: Aminoimidazole ribotide <=> 1-(5-Phospho-D-ribosyl)-5-amino-4-imidazolecarboxylate. 1-(5-Phospho-D-ribosyl)-5-amino-4-imidazolecarboxylate <=> Aminoimidazole ribotide + CO2 (R04209, EC 4.1.1.21). Catalysed by phosphoribosylaminoimidazole carboxylase: 18438490.
8. 1-(5-Phospho-D-ribosyl)-5-amino-4-imidazolecarboxylate <=> 1-(5'-Phosphoribosyl)-5-amino-4-(N-succinocarboxamide)-imidazole. ATP + 1-(5-Phospho-D-ribosyl)-5-amino-4-imidazolecarboxylate + L-Aspartate <=> ADP + Orthophosphate + 1-(5'-Phosphoribosyl)-5-amino-4-(N-succinocarboxamide)-imidazole (R04591, EC 6.3.2.6). Catalysed by phosphoribosylaminoimidazole-succinocarboxamide synthase: PUR7 (18431060).
